Pathway: Quorum sensing - Citrobacter freundii complex sp. CFNIH3
KEGG pathway cfq02024
Organism: Citrobacter freundii complex sp. CFNIH3 (Prokaryotes > Bacteria > Enterobacteria > Citrobacter)
Genes are placed on KEGG's reference pathway by orthology. The organism may not use every step.
Class: Cellular Processes > Cellular community - prokaryotes

Quorum sensing (QS) is a regulatory system that allows bacteria to share information about cell density and adjust gene expression accordingly. All QS bacteria produce and release chemical signal molecules called autoinducers (AIs) that increase in concentration as a function of cell density. The most commonly studied AIs belong to one of the following three categories: acylated homoserine lactones, also referred to as AI-1, used by Gram-negative bacteria; peptide signals, used by Gram-positive bacteria; and AI-2, used by both Gram-negative and Gram-positive bacteria. QS can be divided into at least 4 steps: production of AIs by the bacterial cell; release of AIs, either actively or passively, into the surrounding environment; recognition of AIs by specific receptors; and leading to changes in gene regulation once they exceed a threshold concentration. The processes controlled by QS include virulence, competence, conjugation, antibiotic production, motility, sporulation, and biofilm formation.

Interactions and regulation (reference wiring, genes placed by orthology):
* Key: -> activation, -| inhibition, => induced expression, =| repressed expression, --- binding, -+- dissociation, ..> indirect effect, -/- lost interaction, ... state change.
* C2U38_21745 [qseC] -> C2U38_21740 [qseB]; C2U38_07455 [kdpE]; C2U38_18540 [glrR] (phosphorylation)
* C2U38_18540 [glrR] =| C2U38_05310 [fusK]; C2U38_05315 [fusR] (indirect effect)
* C2U38_21740 [qseB] => C2U38_09955 [flhD]; C2U38_09960 [flhC]
* C2U38_21740 [qseB] =| C2U38_05310 [fusK]; C2U38_05315 [fusR]
* qseE -> C2U38_18540 [glrR] (phosphorylation)
* C2U38_19435 [luxS] is linked to R-THMF (relation type not given)
* C2U38_05310 [fusK] -> C2U38_05315 [fusR] (phosphorylation)
* C2U38_11225 [gmr] ..> C2U38_18885 [bapA]
* C2U38_01110 [crp] => C2U38_24200 [zur]

Genes:
* C2U38_19435: S-ribosylhomocysteine lyase [K07173; EC 4.4.1.21]
* C2U38_01920: RNA chaperone Hfq [K03666]
* C2U38_11115: anthranilate synthase component 1 [K01657; EC 4.1.3.27]
* C2U38_07825: 3-deoxy-7-phosphoheptulonate synthase [K01626; EC 2.5.1.54]
* C2U38_13355: 3-deoxy-7-phosphoheptulonate synthase [K01626; EC 2.5.1.54]
* C2U38_18785: 3-deoxy-7-phosphoheptulonate synthase [K01626; EC 2.5.1.54]
* C2U38_21745: two-component system sensor histidine kinase QseC [K07645; EC 2.7.13.3]
* C2U38_21740: two-component system response regulator QseB [K07666]
* qseE (C2U38_18550): two component system sensor histidine kinase QseE/GlrK [K07711; EC 2.7.13.3]
* C2U38_18540: two-component system response regulator GlrR [K07715]
* C2U38_09955: flagellar transcriptional regulator FlhD [K02403]
* C2U38_09960: flagellar transcriptional regulator FlhC [K02402]
* C2U38_07455: two-component system response regulator KdpE [K07667]
* C2U38_05310: sensor histidine kinase [K20263; EC 2.7.13.3]
* C2U38_05315: DNA-binding response regulator [K20264]
* C2U38_14770: transcriptional regulator SdiA [K07782]
* trbG (C2U38_27420): P-type conjugative transfer protein TrbG [K20532]
* C2U38_27415: conjugal transfer protein TraI [K20533]
* C2U38_11795: spermidine/putrescine ABC transporter substrate-binding protein [K02055]
* C2U38_11810: ABC transporter permease [K02053]
* C2U38_11805: ABC transporter permease [K02054]
* C2U38_11800: ABC transporter ATP-binding protein [K02052]
* C2U38_00685: leucine ABC transporter subunit substrate-binding protein LivK [K01999]
* livk (C2U38_00700): high-affinity branched-chain amino acid ABC transporter substrate-binding protein LivK [K01999]
* C2U38_00705: high-affinity branched-chain amino acid ABC transporter permease LivH [K01997]
* livM (C2U38_00710): high-affinity branched-chain amino acid ABC transporter permease LivM [K01998]
* livG (C2U38_00715): ABC transporter ATP-binding protein [K01995]
* C2U38_00720: high-affinity branched-chain amino acid ABC transporter ATP-binding protein LivF [K01996]
* C2U38_14930: transcriptional regulator RcsA [K07781]
* C2U38_11225: cyclic di-GMP phosphodiesterase [K14051; EC 3.1.4.52]
* C2U38_18885: large repetitive protein [K20276]
* C2U38_10310: long-chain-fatty-acid--CoA ligase FadD [K01897; EC 6.2.1.3]
* C2U38_01110: cAMP-activated global transcriptional regulator CRP [K10914]
* C2U38_24200: transcriptional regulator Zur [K09823]
* ribA (C2U38_11175): GTP cyclohydrolase II [K01497; EC 3.5.4.25]
* C2U38_05590: bifunctional diaminohydroxyphosphoribosylaminopyrimidine deaminase/5-amino-6-(5-phosphoribosylamino)uracil reductase RibD [K11752; EC 3.5.4.26, 1.1.1.193]
* C2U38_11870: hypothetical protein [K09936]
* C2U38_16165: multidrug transporter permease [K18139]
* C2U38_08975: oligopeptide ABC transporter substrate-binding protein OppA [K15580]
* C2U38_11015: oligopeptide ABC transporter substrate-binding protein OppA [K15580]
* C2U38_11420: peptide ABC transporter substrate-binding protein [K15580]
* C2U38_11020: oligopeptide ABC transporter permease OppB [K15581]
* C2U38_11025: oligopeptide ABC transporter permease OppC [K15582]
* oppD (C2U38_11030): oligopeptide ABC transporter ATP-binding protein OppD [K15583]
* C2U38_11035: oligopeptide ABC transporter ATP-binding protein OppF [K10823]
* C2U38_12135: ABC transporter substrate-binding protein [K02035]
* C2U38_13910: nickel ABC transporter substrate-binding protein [K02035]
* C2U38_12130: ABC transporter permease [K02033]
* C2U38_13905: ABC transporter permease [K02033]
* C2U38_12125: D-ala-D-ala transporter subunit [K02034]
* C2U38_13900: peptide ABC transporter permease [K02034]
* C2U38_12120: ABC transporter ATP-binding protein [K02031]
* C2U38_13895: peptide ABC transporter ATP-binding protein [K02031]
* C2U38_12115: peptide ABC transporter ATP-binding protein [K02032]
* C2U38_13890: peptide ABC transporter ATP-binding protein [K02032]
* C2U38_25985: membrane protein insertase YidC [K03217]
* C2U38_24555: protein translocase subunit SecE [K03073]
* C2U38_22775: preprotein translocase subunit SecG [K03075]
* C2U38_01410: preprotein translocase subunit SecY [K03076]
* C2U38_05550: preprotein translocase subunit YajC [K03210]
* C2U38_03840: preprotein translocase subunit SecA [K03070; EC 7.4.2.8]
* C2U38_00665: signal recognition particle-docking protein FtsY [K03110]
* C2U38_26570: protein-export protein SecB [K03071]
* C2U38_18830: signal recognition particle protein [K03106; EC 3.6.5.4]
